One subsystem of EMBL GEMs Arsenophonus symbiont of Lipoptena fortisetosa CB, a genome-scale metabolic model of Arsenophonus symbiont of Lipoptena fortisetosa CB: 43 reactions and 26 genes.
The model file names no subsystems; reactions are grouped by the subsystem or pathway that their identifiers have in BiGG, VMH, KEGG or MetaCyc, so a group may be only a fragment of its pathway.

- ATP [cytosol] + H2O [cytosol] + KDO(2)-lipid IV(A) [periplasm] => ADP [cytosol] + H+ [cytosol] + Phosphate [cytosol] + KDO(2)-lipid IV(A) [extracellular space]. KDO(2)-lipid IV A transport via ABC system (periplasm to extracellular), encoded by WP_066283578.1 and WP_066283581.1 and WP_066284035.1 and WP_066284037.1 and WP_083495547.1.
- D-Arabinose 5-phosphate + H2O + Phosphoenolpyruvate => 3-Deoxy-D-manno-octulosonate 8-phosphate + Phosphate in the cytosol. 3-deoxy -D-manno-octulosonic -acid 8-phosphate synthase (EC 2.5.1.55), encoded by WP_066283772.1.
- H2O + 3-Deoxy-D-manno-octulosonate 8-phosphate => 3-Deoxy-D-manno-2-octulosonate + Phosphate in the cytosol. 3-deoxy-manno-octulosonate-8-phosphatase (EC 3.1.3.45), encoded by WP_066283583.1.
- CTP + 3-Deoxy-D-manno-2-octulosonate => CMP-3-deoxy-D-manno-octulosonate + Diphosphate in the cytosol. 3-deoxy-manno-octulosonate cytidylyltransferase (EC 2.7.7.38), encoded by WP_066283864.1.
- CMP-3-deoxy-D-manno-octulosonate + 2,3,2'3'-Tetrakis(beta-hydroxymyristoyl)-D-glucosaminyl-1,6-beta-D-glucosamine 1,4'-bisphosphate => CMP + H+ + KDO-lipid IV(A) in the cytosol. 3-deoxy-D-manno-octulosonic acid transferase (EC 2.4.99.12), encoded by WP_066282807.1.
- CMP-3-deoxy-D-manno-octulosonate + KDO-lipid IV(A) => CMP + H+ + KDO(2)-lipid IV(A) in the cytosol. 3-deoxy-D-manno-octulosonic acid transferase (EC 2.4.99.13), encoded by WP_066282807.1.
- Dodecanoyl-ACP (n-C12:0ACP) + KDO(2)-lipid IV(A) => Acyl carrier protein + KDO(2)-lipid IV(A) with laurate in the cytosol. Endotoxin Synthesis (lauroyl transferase) (EC 2.3.1.241), encoded by WP_066283739.1.
- (R)-3-Hydroxytetradecanoyl-[acyl-carrier protein] + UDP-N-acetyl-D-glucosamine <=> Acyl carrier protein + UDP-3-O-(3-hydroxytetradecanoyl)-N-acetylglucosamine in the cytosol. UDP-N-acetylglucosamine acyltransferase (EC 2.3.1.129), encoded by WP_066284132.1 or (WP_066282665.1 and WP_066284132.1).
- H2O + UDP-3-O-(3-hydroxytetradecanoyl)-N-acetylglucosamine => Acetate + UDP-3-O-(3-hydroxytetradecanoyl)-D-glucosamine in the cytosol. UDP-3-O-acetylglucosamine deacetylase (EC 3.5.1.108), encoded by WP_066283840.1.
- (R)-3-Hydroxytetradecanoyl-[acyl-carrier protein] + UDP-3-O-(3-hydroxytetradecanoyl)-D-glucosamine => Acyl carrier protein + H+ + UDP-2,3-bis(3-hydroxytetradecanoyl)glucosamine in the cytosol. UDP-3-O-(3-hydroxymyristoyl)glucosamine acyltransferase (EC 2.3.1.191), encoded by WP_066282519.1.
- 2,3-Bis(3-hydroxytetradecanoyl)-beta-D-glucosaminyl 1-phosphate + UDP-2,3-bis(3-hydroxytetradecanoyl)glucosamine => H+ + Lipid A Disaccharide + UDP in the cytosol. Lipid A disaccaride synthase (EC 2.4.1.182), encoded by WP_066284130.1.
- ATP + Lipid A Disaccharide => ADP + H+ + 2,3,2'3'-Tetrakis(beta-hydroxymyristoyl)-D-glucosaminyl-1,6-beta-D-glucosamine 1,4'-bisphosphate in the cytosol. Tetraacyldisaccharide 4'kinase (EC 2.7.1.130), encoded by WP_066284194.1.
- H2O + UDP-2,3-bis(3-hydroxytetradecanoyl)glucosamine => 2 H+ + 2,3-Bis(3-hydroxytetradecanoyl)-beta-D-glucosaminyl 1-phosphate + UMP in the cytosol. UDP-sugar hydrolase (EC 3.6.1.54), encoded by WP_066283427.1.
- KDO(2)-lipid IV(A) with laurate + Myristoyl-ACP (n-C14:0ACP) => Acyl carrier protein + KDO(2)-lipid (A) in the cytosol. Endotoxin Synthesis (myristoyl transferase) (EC 2.3.1.243), no gene assigned.
- ADP-L-glycero-D-manno-heptose + KDO(2)-lipid (A) => ADP + H+ + Heptosyl-kdo2-lipidA in the cytosol. Heptosyltransferase I (LPS core synthesis) (EC 2.4), encoded by WP_066282809.1.
- ADP-L-glycero-D-manno-heptose + Heptosyl-kdo2-lipidA => ADP + H+ + Heptosyl-heptosyl-kdo2-lipidA in the cytosol. Heptosyltransferase II (LPS core synthesis) (EC 2), encoded by WP_066282811.1.
- ATP + Heptosyl-heptosyl-kdo2-lipidA => ADP + H+ + Phospho-heptosyl-heptosyl-kdo2-lipidA in the cytosol. LPS heptose kinase I (LPS core synthesis), no gene assigned.
- ADP-L-glycero-D-manno-heptose + Phospho-heptosyl-heptosyl-kdo2-lipidA => ADP + H+ + Heptosyl-phospho-heptosyl-heptosyl-kdo2-lipidA in the cytosol. Heptosyltransferase III (LPS core synthesis), no gene assigned.
- ATP + Heptosyl-phospho-heptosyl-heptosyl-kdo2-lipidA => ADP + H+ + Phospho-heptosyl-phospho-heptosyl-heptosyl-kdo2-lipidA in the cytosol. LPS heptose kinase II (LPS core synthesis), no gene assigned.
- CMP-3-deoxy-D-manno-octulosonate + Phospho-heptosyl-phospho-heptosyl-heptosyl-kdo2-lipidA => CMP + H+ + Kdo-phospho-heptosyl-phospho-heptosyl-heptosyl-kdo2-lipidA in the cytosol. 3-deoxy-D-manno-octulosonic acid transferase III (LPS core biosynthesis), no gene assigned.
- DTDP-L-rhamnose + Kdo-phospho-heptosyl-phospho-heptosyl-heptosyl-kdo2-lipidA => DTDP + H+ + Inner core oligosaccharide lipid A (E coli) in the cytosol. Rhamnosyltransferase I (LPS core biosynthesis), no gene assigned.
- Inner core oligosaccharide lipid A (E coli) + UDPglucose => Glucosyl-inner core oligosaccharide lipid A + H+ + UDP in the cytosol. Glucosyltransferase I (LPS core synthesis), encoded by WP_066282793.1.
- Glucosyl-inner core oligosaccharide lipid A + UDPglucose => Galactosyl-glucosyl-inner core oligosaccharide lipid A + H+ + UDP in the cytosol. Galactosyltransferase I (LPS core synthesis), no gene assigned.
- Galactosyl-glucosyl-inner core oligosaccharide lipid A + UDPglucose => Glucosyl-galactosyl-glucosyl-inner core oligosaccharide lipid A + H+ + UDP in the cytosol. Glucosyltransferase II (LPS core synthesis), encoded by WP_066282796.1.
- Glucosyl-galactosyl-glucosyl-inner core oligosaccharide lipid A + UDPglucose => Glucosyl-glucosyl-galactosyl-glucosyl-inner core oligosaccharide lipid A + H+ + UDP in the cytosol. Glucosyltransferase III (LPS core synthesis), no gene assigned.
- ADP-L-glycero-D-manno-heptose + Glucosyl-glucosyl-galactosyl-glucosyl-inner core oligosaccharide lipid A => ADP + Core oligosaccharide lipid A + H+ in the cytosol. Heptosyltransferase IV (LPS core synthesis) (EC 2.4.1.56), no gene assigned.
- ATP [cytosol] + Core oligosaccharide lipid A [cytosol] + H2O [cytosol] => ADP [cytosol] + H+ [cytosol] + Phosphate [cytosol] + Core oligosaccharide lipid A [periplasm]. Core oligosaccharide lipid A transport via ABC system (periplasm), encoded by WP_066284198.1.
- ATP [cytosol] + H2O [cytosol] + Core oligosaccharide lipid A [periplasm] => ADP [cytosol] + H+ [cytosol] + Phosphate [cytosol] + Core oligosaccharide lipid A [extracellular space]. Core oligosaccharide lipid A transport via ABC system (periplasm to extracellular), encoded by WP_066283578.1 and WP_066283581.1 and WP_066284035.1 and WP_066284037.1 and WP_083495547.1.
- Core oligosaccharide lipid A [periplasm] => Core oligosaccharide lipid A [extracellular space]. Core oligosaccharide lipid A transport via vector (periplasm to extracellular), no gene assigned.
- ATP [cytosol] + H2O [cytosol] + KDO(2)-lipid (A) [cytosol] => ADP [cytosol] + H+ [cytosol] + Phosphate [cytosol] + KDO(2)-lipid (A) [periplasm]. Lipid A transport via ABC system (periplasm), encoded by WP_066284198.1.
- ATP [cytosol] + H2O [cytosol] + KDO(2)-lipid (A) [periplasm] => ADP [cytosol] + H+ [cytosol] + Phosphate [cytosol] + KDO(2)-lipid (A) [extracellular space]. Lipid A transport via ABC system (periplasm to extracellular), encoded by WP_066283578.1 and WP_066283581.1 and WP_066284035.1 and WP_066284037.1 and WP_083495547.1.
- KDO(2)-lipid (A) + Phosphatidylethanolamine (dihexadec-9enoyl, n-C16:1) => 1,2-Diacyl-sn-glycerol (dihexadec-9-enoyl, n-C16:1) + Phosphoethanolamine KDO(2)-lipid (A) in the periplasm. Phosphoethanolamine transferase (c-C16:1), no gene assigned.
- ATP [cytosol] + H2O [cytosol] + Phosphoethanolamine KDO(2)-lipid (A) [periplasm] => ADP [cytosol] + H+ [cytosol] + Phosphate [cytosol] + Phosphoethanolamine KDO(2)-lipid (A) [extracellular space]. Phosphoethanolamine lipid A transport via ABC system (periplasm to extracellular), encoded by WP_066283578.1 and WP_066283581.1 and WP_066284035.1 and WP_066284037.1 and WP_083495547.1.
- KDO(2)-lipid (A) + Phosphatidylethanolamine (dioctadec-11-enoyl, n-C18:1) => 1,2-Diacyl-sn-glycerol (dioctadec-11-enoyl, n-C18:1) + Phosphoethanolamine KDO(2)-lipid (A) in the periplasm. Phosphoethanolamine transferase (c-C16:1), no gene assigned.
- Cis-hexadec-9-enoyl-[acyl-carrier protein] (n-C16:1) + KDO(2)-lipid IV(A) => Acyl carrier protein + KDO(2)-lipid IV(A) with palmitoleoyl in the cytosol. Endotoxin Synthesis (palmitoleoyl ACP), no gene assigned.
- KDO(2)-lipid IV(A) with palmitoleoyl + Myristoyl-ACP (n-C14:0ACP) => Acyl carrier protein + Cold adapted KDO(2)-lipid (A) in the cytosol. Endotoxin Synthesis (myristoyl transferase), no gene assigned.
- ATP [cytosol] + H2O [cytosol] + Cold adapted KDO(2)-lipid (A) [cytosol] => ADP [cytosol] + H+ [cytosol] + Phosphate [cytosol] + Cold adapted KDO(2)-lipid (A) [periplasm]. Lipid (cold) A transport via ABC system (periplasm), encoded by WP_066284198.1.
- ATP [cytosol] + H2O [cytosol] + Cold adapted KDO(2)-lipid (A) [periplasm] => ADP [cytosol] + H+ [cytosol] + Phosphate [cytosol] + Cold adapted KDO(2)-lipid (A) [extracellular space]. Cold lipid A transport via ABC system (periplasm to extracellular), encoded by WP_066283578.1 and WP_066283581.1 and WP_066284035.1 and WP_066284037.1 and WP_083495547.1.
- Sedoheptulose 7-phosphate => D-Glycero-D-manno-heptose 7-phosphate in the cytosol. Sedoheptulose 7-phosphate isomerase (EC 5.3.1.28), encoded by WP_066283808.1.
- ATP + D-Glycero-D-manno-heptose 7-phosphate => ADP + D-Glycero-D-manno-heptose 1,7-bisphosphate + H+ in the cytosol. D-glycero-D-manno-heptose 7-phosphate kinase, encoded by WP_066283626.1.
- D-Glycero-D-manno-heptose 1,7-bisphosphate + H2O => D-Glycero-D-manno-heptose 1-phosphate + Phosphate in the cytosol. D-glycero-D-manno-heptose 1,7-bisphosphate phosphatase, encoded by WP_066283472.1.
- ATP + D-Glycero-D-manno-heptose 1-phosphate + H+ => ADP-D-glycero-D-manno-heptose + Diphosphate in the cytosol. D-glycero-D-manno-hepose 1-phosphate adenyltransferase (EC 2.7.7.70), encoded by WP_066283626.1.
- ADP-D-glycero-D-manno-heptose => ADP-L-glycero-D-manno-heptose in the cytosol. ADP-D-glycero-D-manno-heptose epimerase (EC 5.1.3.20), encoded by WP_066282813.1.

Subsystem: Lipopolysaccharide Biosynthesis / Recycling